One subsystem of Comamonas testosteroni S28 (Dengtongchu/Genome-metabolic-model), a genome-scale metabolic model of Comamonas testosteroni: 278 reactions and 5 genes (part 2 of 2).
The model file names no subsystems; reactions are grouped by the subsystem or pathway that their identifiers have in BiGG, VMH, KEGG or MetaCyc, so a group may be only a fragment of its pathway.

139. Glycine betaine transport via diffusion (extracellular to periplasm)
   Glycine betaine [extracellular space] <=> Glycine betaine [periplasm]
   Genes: NODE_5_length_373865_cov_75_015959_193

140. Glycerol-2-phosphate transport via diffusion (extracellular to periplasm)
   Glycerol 2-phosphate [extracellular space] <=> Glycerol 2-phosphate [periplasm]
   Genes: NODE_5_length_373865_cov_75_015959_193

141. Glycerol-3-phosphate transport via diffusion (extracellular to periplasm)
   Glycerol 3-phosphate [extracellular space] <=> Glycerol 3-phosphate [periplasm]
   Genes: NODE_5_length_373865_cov_75_015959_193

142. D-glycerate transport via diffusion (extracellular to periplasm)
   (R)-Glycerate [extracellular space] <=> (R)-Glycerate [periplasm]
   Genes: NODE_5_length_373865_cov_75_015959_193

143. Glycolate transport via diffusion (extracellular to periplasm)
   Glycolate [extracellular space] <=> Glycolate [periplasm]
   Genes: NODE_5_length_373865_cov_75_015959_193

144. Glycerol transport via diffusion (extracellular to periplasm)
   Glycerol [extracellular space] <=> Glycerol [periplasm]
   Genes: NODE_3_length_556837_cov_78_686159_307 or NODE_5_length_373865_cov_75_015959_193

145. Glycine transport via diffusion (extracellular to periplasm)
   Glycine [extracellular space] <=> Glycine [periplasm]
   Genes: NODE_5_length_373865_cov_75_015959_193

146. GMP transport via diffusion (extracellular to periplasm)
   GMP [extracellular space] <=> GMP [periplasm]
   Genes: NODE_5_length_373865_cov_75_015959_193

147. Guanosine transport via diffusion (extracellular to periplasm)
   Guanosine [extracellular space] <=> Guanosine [periplasm]
   Genes: NODE_5_length_373865_cov_75_015959_193

148. Glutathione transport via diffusion (extracellular to periplasm)
   Reduced glutathione [extracellular space] <=> Reduced glutathione [periplasm]
   Genes: NODE_5_length_373865_cov_75_015959_193

149. GTP transport via diffusion (extracellular to periplasm)
   GTP [extracellular space] <=> GTP [periplasm]
   Genes: NODE_5_length_373865_cov_75_015959_193

150. Hydrogen peroxide transport via diffusion (external)
   Hydrogen peroxide [extracellular space] <=> Hydrogen peroxide [periplasm]
   Genes: NODE_5_length_373865_cov_75_015959_193 (can also be spontaneous)

151. H2O transport via diffusion (extracellular to periplasm)
   H2O [extracellular space] <=> H2O [periplasm]
   Genes: NODE_14_length_138335_cov_53_712231_109 or NODE_3_length_556837_cov_78_686159_307 or NODE_5_length_373865_cov_75_015959_193 (can also be spontaneous)

152. H2s transport via diffusion (extracellular to periplasm)
   Hydrogen sulfide [extracellular space] <=> Hydrogen sulfide [periplasm]
   Genes: NODE_5_length_373865_cov_75_015959_193

153. Hydrogen transport via diffusion (extracellular to periplasm)
   Hydrogen [extracellular space] <=> Hydrogen [periplasm]
   Genes: NODE_3_length_556837_cov_78_686159_307 or NODE_5_length_373865_cov_75_015959_193

154. 3-hydroxycinnamic acid transport via diffusion (extracellular to periplasm)
   3-hydroxycinnamic acid [extracellular space] <=> 3-hydroxycinnamic acid [periplasm]
   Genes: NODE_5_length_373865_cov_75_015959_193

155. Mercury (Hg+2) transport via diffusion (extracellular to periplasm)
   Mercury charged 2 [extracellular space] <=> Mercury charged 2 [periplasm]
   Genes: NODE_5_length_373865_cov_75_015959_193

156. L-histidine transport via diffusion (extracellular to periplasm)
   L-Histidine [extracellular space] <=> L-Histidine [periplasm]
   Genes: NODE_5_length_373865_cov_75_015959_193

157. L-homoserine transport via diffusion (extracellular to periplasm)
   L-Homoserine [extracellular space] <=> L-Homoserine [periplasm]
   Genes: NODE_5_length_373865_cov_75_015959_193

158. 3-(3-hydroxyphenyl)propionate transport via diffusion (extracellular to periplasm)
   3-(3-hydroxy-phenyl)propionate [extracellular space] <=> 3-(3-hydroxy-phenyl)propionate [periplasm]
   Genes: NODE_5_length_373865_cov_75_015959_193

159. Hexanoate transport via diffusion (extracellular to periplasm)
   Hexanoate (n-C6:0) [extracellular space] <=> Hexanoate (n-C6:0) [periplasm]
   Genes: NODE_5_length_373865_cov_75_015959_193

160. Hypoxanthine transport via diffusion (extracellular to periplasm)
   Hypoxanthine [extracellular space] <=> Hypoxanthine [periplasm]
   Genes: NODE_3_length_556837_cov_78_686159_307 or NODE_5_length_373865_cov_75_015959_193

161. Proton transport via diffusion (extracellular to periplasm)
   H+ [extracellular space] <=> H+ [periplasm]
   Genes: NODE_3_length_556837_cov_78_686159_307 or NODE_5_length_373865_cov_75_015959_193

162. Citrate transport via diffusion extracellular to periplasm
   Isocitrate [extracellular space] <=> Isocitrate [periplasm]
   Genes: NODE_5_length_373865_cov_75_015959_193

163. L-idonate transport via diffusion (extracellular to periplasm)
   L-Idonate [extracellular space] <=> L-Idonate [periplasm]
   Genes: NODE_5_length_373865_cov_75_015959_193

164. L-isoleucine transport via diffusion (extracellular to periplasm)
   L-Isoleucine [extracellular space] <=> L-Isoleucine [periplasm]
   Genes: NODE_3_length_556837_cov_78_686159_307 or NODE_5_length_373865_cov_75_015959_193

165. IMP transport via diffusion (extracellular to periplasm)
   IMP [extracellular space] <=> IMP [periplasm]
   Genes: NODE_5_length_373865_cov_75_015959_193

166. Indole transport via diffusion (extracellular to periplasm)
   Indole [extracellular space] <=> Indole [periplasm]
   Genes: NODE_5_length_373865_cov_75_015959_193

167. Inositol transport via diffusion (extracellular to periplasm)
   Myo-Inositol [extracellular space] <=> Myo-Inositol [periplasm]
   Genes: NODE_5_length_373865_cov_75_015959_193

168. Isethionate transport via diffusion (extracellular to periplasm)
   Isethionic acid [extracellular space] <=> Isethionic acid [periplasm]
   Genes: NODE_3_length_556837_cov_78_686159_307 or NODE_5_length_373865_cov_75_015959_193

169. Potassium transport via diffusion (extracellular to periplasm)
   Potassium [extracellular space] <=> Potassium [periplasm]
   Genes: NODE_3_length_556837_cov_78_686159_307 or NODE_5_length_373865_cov_75_015959_193

170. L-alanyl-D-glutamate transport via diffusion (extracellular to periplasm)
   L-alanine-D-glutamate [extracellular space] <=> L-alanine-D-glutamate [periplasm]
   Genes: NODE_5_length_373865_cov_75_015959_193

171. L-alanyl-L-glutamate transport via diffusion (extracellular to periplasm)
   L-alanine-L-glutamate [extracellular space] <=> L-alanine-L-glutamate [periplasm]
   Genes: NODE_5_length_373865_cov_75_015959_193

172. Lactose transport via diffusion (extracellular to periplasm)
   Lactose [extracellular space] <=> Lactose [periplasm]
   Genes: NODE_5_length_373865_cov_75_015959_193

173. L-leucine transport via diffusion (extracellular to periplasm)
   L-Leucine [extracellular space] <=> L-Leucine [periplasm]
   Genes: NODE_3_length_556837_cov_78_686159_307 or NODE_5_length_373865_cov_75_015959_193

174. Lipoate transport via diffusion (extracellular to periplasm)
   Lipoate [extracellular space] <=> Lipoate [periplasm]
   Genes: NODE_5_length_373865_cov_75_015959_193

175. L-lysine transport via diffusion (extracellular to periplasm)
   L-Lysine [extracellular space] <=> L-Lysine [periplasm]
   Genes: NODE_3_length_556837_cov_78_686159_307 or NODE_5_length_373865_cov_75_015959_193

176. L-Lyxose transport via diffusion (extracellular to periplasm)
   L-Lyxose [extracellular space] <=> L-Lyxose [periplasm]
   Genes: NODE_5_length_373865_cov_75_015959_193

177. L-lactate transport via diffusion (extracellular to periplasm)
   L-Lactate [extracellular space] <=> L-Lactate [periplasm]
   Genes: NODE_5_length_373865_cov_75_015959_193

178. D-Malate transport via diffusion (extracellular to periplasm)
   D-Malate [extracellular space] <=> D-Malate [periplasm]
   Genes: NODE_5_length_373865_cov_75_015959_193

179. Malate transport via diffusion (extracellular to periplasm)
   L-Malate [extracellular space] <=> L-Malate [periplasm]
   Genes: NODE_5_length_373865_cov_75_015959_193

180. Mannose 6-phosphate transport via diffusion (extracellular to periplasm)
   D-Mannose 6-phosphate [extracellular space] <=> D-Mannose 6-phosphate [periplasm]
   Genes: NODE_5_length_373865_cov_75_015959_193

181. 2-O-alpha-mannosyl-D-glycerate transport via diffusion (extracellular to periplasm)
   2(alpha-D-Mannosyl)-D-glycerate [extracellular space] <=> 2(alpha-D-Mannosyl)-D-glycerate [periplasm]
   Genes: NODE_5_length_373865_cov_75_015959_193

182. D-mannose transport via diffusion (extracellular to periplasm)
   D-Mannose [extracellular space] <=> D-Mannose [periplasm]
   Genes: NODE_5_length_373865_cov_75_015959_193

183. Melibiose transport via diffusion (extracellular to periplasm)
   Melibiose [extracellular space] <=> Melibiose [periplasm]
   Genes: NODE_5_length_373865_cov_75_015959_193

184. Methanol transport via diffusion (extracellular to periplasm)
   Methanol [extracellular space] <=> Methanol [periplasm]
   Genes: NODE_3_length_556837_cov_78_686159_307 or NODE_5_length_373865_cov_75_015959_193 (can also be spontaneous)

185. D-methionine transport via diffusion (extracellular to periplasm)
   D-Methionine [extracellular space] <=> D-Methionine [periplasm]
   Genes: NODE_5_length_373865_cov_75_015959_193

186. L-methionine S-oxide diffusion (extracellular)
   L-Methionine Sulfoxide [extracellular space] <=> L-Methionine Sulfoxide [periplasm]
   Genes: NODE_5_length_373865_cov_75_015959_193

187. L-methionine R-oxide diffusion (extracellular)
   L-methionine-R-sulfoxide [extracellular space] <=> L-methionine-R-sulfoxide [periplasm]
   Genes: NODE_5_length_373865_cov_75_015959_193

188. L-methionine transport via diffusion (extracellular to periplasm)
   L-Methionine [extracellular space] <=> L-Methionine [periplasm]
   Genes: NODE_5_length_373865_cov_75_015959_193

189. Magnesium (Mg+2) transport via diffusion (extracellular to periplasm)
   Magnesium [extracellular space] <=> Magnesium [periplasm]
   Genes: NODE_3_length_556837_cov_78_686159_307 or NODE_5_length_373865_cov_75_015959_193 or NODE_9_length_238300_cov_74_656013_43

190. S-methyl-L-methionine transport via diffusion (extracellular to periplasm)
   S-Methyl-L-methionine [extracellular space] <=> S-Methyl-L-methionine [periplasm]
   Genes: NODE_5_length_373865_cov_75_015959_193

191. Mannitol transport via diffusion (extracellular to periplasm)
   D-Mannitol [extracellular space] <=> D-Mannitol [periplasm]
   Genes: NODE_5_length_373865_cov_75_015959_193

192. Manganese (Mn+2) transport via diffusion (extracellular to periplasm)
   Manganese [extracellular space] <=> Manganese [periplasm]
   Genes: NODE_3_length_556837_cov_78_686159_307 or NODE_5_length_373865_cov_75_015959_193

193. Molybdate transport via diffusion (extracellular to periplasm)
   Molybdate [extracellular space] <=> Molybdate [periplasm]
   Genes: NODE_3_length_556837_cov_78_686159_307 or NODE_5_length_373865_cov_75_015959_193

194. Methanesulfonate transport via diffusion (extracellular to periplasm)
   Methanesulfonate [extracellular space] <=> Methanesulfonate [periplasm]
   Genes: NODE_3_length_556837_cov_78_686159_307 or NODE_5_length_373865_cov_75_015959_193

195. Nitrious oxide transport via diffusion (extracellular to periplasm)
   Nitrous oxide [extracellular space] <=> Nitrous oxide [periplasm]
   Genes: NODE_5_length_373865_cov_75_015959_193

196. Nicotinic acid transport via diffusion (extracellular to periplasm)
   Nicotinate [extracellular space] <=> Nicotinate [periplasm]
   Genes: NODE_5_length_373865_cov_75_015959_193

197. Sodium transport via diffusion (extracellular to periplasm)
   Sodium [extracellular space] <=> Sodium [periplasm]
   Genes: NODE_3_length_556837_cov_78_686159_307 or NODE_5_length_373865_cov_75_015959_193

198. Ammonia transport via diffusion (extracellular to periplasm)
   Ammonium [extracellular space] <=> Ammonium [periplasm]
   Genes: NODE_3_length_556837_cov_78_686159_307 or NODE_5_length_373865_cov_75_015959_193 (can also be spontaneous)

199. Nickel transport via diffusion (extracellular to periplasm)
   Nickel [extracellular space] <=> Nickel [periplasm]
   Genes: NODE_3_length_556837_cov_78_686159_307 or NODE_5_length_373865_cov_75_015959_193

200. NMN transport via diffusion (extracellular to periplasm)
   NMN [extracellular space] <=> NMN [periplasm]
   Genes: NODE_5_length_373865_cov_75_015959_193

201. Nitrite transport via diffusion (extracellular to periplasm)
   Nitrite [extracellular space] <=> Nitrite [periplasm]
   Genes: NODE_3_length_556837_cov_78_686159_307 or NODE_5_length_373865_cov_75_015959_193

202. Nitrate transport via diffusion (extracellular to periplasm)
   Nitrate [extracellular space] <=> Nitrate [periplasm]
   Genes: NODE_3_length_556837_cov_78_686159_307 or NODE_5_length_373865_cov_75_015959_193

203. Nitric oxide transport via diffusion (extracellular to periplasm)
   Nitric oxide [extracellular space] <=> Nitric oxide [periplasm]
   Genes: NODE_5_length_373865_cov_75_015959_193

204. Superoxide anion transport via diffusion (extracellular to periplasm)
   Superoxide anion [extracellular space] <=> Superoxide anion [periplasm]
   Genes: NODE_5_length_373865_cov_75_015959_193

205. Oxygen transport via diffusion (extracellular to periplasm)
   O2 [extracellular space] <=> O2 [periplasm]
   Genes: NODE_5_length_373865_cov_75_015959_193 (can also be spontaneous)

206. Oxaloacetate transport via diffusion extracellular to periplasm, EC 5.3.2.2
   Oxaloacetate [extracellular space] <=> Oxaloacetate [periplasm]
   Genes: NODE_5_length_373865_cov_75_015959_193

207. Octanoate transport via diffusion (extracellular to periplasm)
   Octanoate (n-C8:0) [extracellular space] <=> Octanoate (n-C8:0) [periplasm]
   Genes: NODE_5_length_373865_cov_75_015959_193

208. Ornithine transport via diffusion (extracellular to periplasm)
   Ornithine [extracellular space] <=> Ornithine [periplasm]
   Genes: NODE_5_length_373865_cov_75_015959_193

209. Orotate transport via diffusion (extracellular to periplasm)
   Orotate [extracellular space] <=> Orotate [periplasm]
   Genes: NODE_5_length_373865_cov_75_015959_193

210. Phenethylacetaldehyde transport via diffusion (extracellular to periplasm)
   Phenylacetaldehyde [extracellular space] <=> Phenylacetaldehyde [periplasm]
   Genes: NODE_5_length_373865_cov_75_015959_193

211. Phenethylamine transport via diffusion (extracellular to periplasm)
   Phenethylamine [extracellular space] <=> Phenethylamine [periplasm]
   Genes: NODE_5_length_373865_cov_75_015959_193

212. L-phenylalanine transport via diffusion (extracellular to periplasm)
   L-Phenylalanine [extracellular space] <=> L-Phenylalanine [periplasm]
   Genes: NODE_5_length_373865_cov_75_015959_193

213. Phosphate transport via diffusion (extracellular to periplasm)
   Phosphate [extracellular space] <=> Phosphate [periplasm]
   Genes: NODE_3_length_556837_cov_78_686159_307 or NODE_5_length_373865_cov_75_015959_193

214. Pantothenate transport via diffusion (extracellular to periplasm)
   (R)-Pantothenate [extracellular space] <=> (R)-Pantothenate [periplasm]
   Genes: NODE_5_length_373865_cov_75_015959_193

215. Propionate transport via diffusion
   Propionate (n-C3:0) [extracellular space] <=> Propionate (n-C3:0) [periplasm]
   Genes: NODE_3_length_556837_cov_78_686159_307 or NODE_5_length_373865_cov_75_015959_193

216. 3-phenylpropionate transport via diffusion (extracellular to periplasm)
   Phenylpropanoate [extracellular space] <=> Phenylpropanoate [periplasm]
   Genes: NODE_5_length_373865_cov_75_015959_193

217. Phosphonate transport via diffusion (extracellular to periplasm)
   Phosphonate [extracellular space] <=> Phosphonate [periplasm]
   Genes: NODE_5_length_373865_cov_75_015959_193

218. L-Prolinylglycine transport via diffusion (extracellular to periplasm)
   L-Prolinylglycine [extracellular space] <=> L-Prolinylglycine [periplasm]
   Genes: NODE_5_length_373865_cov_75_015959_193

219. L-proline transport via diffusion (extracellular to periplasm)
   L-Proline [extracellular space] <=> L-Proline [periplasm]
   Genes: NODE_5_length_373865_cov_75_015959_193

220. Phospho-L-serine transport via diffusion (extracellular to periplasm)
   O-Phospho-L-serine [extracellular space] <=> O-Phospho-L-serine [periplasm]
   Genes: NODE_5_length_373865_cov_75_015959_193

221. Pseudouridine transport via diffusion (extracellular to periplasm)
   Pseudouridine [extracellular space] <=> Pseudouridine [periplasm]
   Genes: NODE_5_length_373865_cov_75_015959_193

222. Putrescine transport via diffusion (extracellular to periplasm)
   Putrescine [extracellular space] <=> Putrescine [periplasm]
   Genes: NODE_5_length_373865_cov_75_015959_193

223. Pyridoxamine transport via diffusion (extracellular)
   Pyridoxamine [extracellular space] <=> Pyridoxamine [periplasm]
   Genes: NODE_5_length_373865_cov_75_015959_193

224. Pyridoxine transport via diffusion (extracellular)
   Pyridoxine [extracellular space] <=> Pyridoxine [periplasm]
   Genes: NODE_5_length_373865_cov_75_015959_193

225. Pyridoxal transport via diffusion (extracellular)
   Pyridoxal [extracellular space] <=> Pyridoxal [periplasm]
   Genes: NODE_5_length_373865_cov_75_015959_193

226. Pyruvate transport via diffusion (extracellular to periplasm)
   Pyruvate [extracellular space] <=> Pyruvate [periplasm]
   Genes: NODE_3_length_556837_cov_78_686159_307 or NODE_5_length_373865_cov_75_015959_193

227. Quinate transport via diffusion (extracellular to periplasm)
   Quinate [extracellular space] <=> Quinate [periplasm]
   Genes: NODE_5_length_373865_cov_75_015959_193

228. Ribose 5-phosphate transport via diffusion (extracellular to periplasm)
   Alpha-D-Ribose 5-phosphate [extracellular space] <=> Alpha-D-Ribose 5-phosphate [periplasm]
   Genes: NODE_5_length_373865_cov_75_015959_193

229. Raffinose transport transport via diffusion extracellular to periplasm
   Raffinose [extracellular space] <=> Raffinose [periplasm]
   Genes: NODE_5_length_373865_cov_75_015959_193

230. Ribose transport via diffusion (extracellular to periplasm)
   D-Ribose [extracellular space] <=> D-Ribose [periplasm]
   Genes: NODE_5_length_373865_cov_75_015959_193

231. L-rhamnose transport via diffusion (extracellular to periplasm)
   L-Rhamnose [extracellular space] <=> L-Rhamnose [periplasm]
   Genes: NODE_5_length_373865_cov_75_015959_193

232. D-sorbitol transport via diffusion (extracellular to periplasm)
   D-Sorbitol [extracellular space] <=> D-Sorbitol [periplasm]
   Genes: NODE_5_length_373865_cov_75_015959_193

233. Selenate transport via diffusion (extracellular to periplasm)
   Selenate [extracellular space] <=> Selenate [periplasm]
   Genes: NODE_5_length_373865_cov_75_015959_193

234. L-serine transport via diffusion (extracellular to periplasm)
   L-Serine [extracellular space] <=> L-Serine [periplasm]
   Genes: NODE_5_length_373865_cov_75_015959_193

235. Shikimate transport via diffusion (extracellular to periplasm)
   Shikimate [extracellular space] <=> Shikimate [periplasm]
   Genes: NODE_5_length_373865_cov_75_015959_193

236. Selenite transport via diffusion (extracellular to periplasm)
   Selenite [extracellular space] <=> Selenite [periplasm]
   Genes: NODE_5_length_373865_cov_75_015959_193

237. Sulfite transport via diffusion (extracellular to periplasm)
   Sulfite [extracellular space] <=> Sulfite [periplasm]
   Genes: NODE_3_length_556837_cov_78_686159_307 or NODE_5_length_373865_cov_75_015959_193

238. Sulfate transport via diffusion (extracellular to periplasm)
   Sulfate [extracellular space] <=> Sulfate [periplasm]
   Genes: NODE_3_length_556837_cov_78_686159_307 or NODE_5_length_373865_cov_75_015959_193

239. Spermidine transport via diffusion (extracellular to periplasm)
   Spermidine [extracellular space] <=> Spermidine [periplasm]
   Genes: NODE_5_length_373865_cov_75_015959_193

240. Succinate transport via diffusion (extracellular to periplasm)
   Succinate [extracellular space] <=> Succinate [periplasm]
   Genes: NODE_5_length_373865_cov_75_015959_193

241. Sucrose transport transport via diffusion (extracellular to periplasm)
   Sucrose [extracellular space] <=> Sucrose [periplasm]
   Genes: NODE_5_length_373865_cov_75_015959_193

242. Sulfoaceate transport via diffusion (extracellular to periplasm)
   Sulfoacetate [extracellular space] <=> Sulfoacetate [periplasm]
   Genes: NODE_3_length_556837_cov_78_686159_307 or NODE_5_length_373865_cov_75_015959_193

243. D Tagatose transport via diffusion extracellular to periplasm
   D-Tagatose [extracellular space] <=> D-Tagatose [periplasm]
   Genes: NODE_5_length_373865_cov_75_015959_193

244. D-tartrate transport via diffusion (extracellular to periplasm)
   D-tartrate [extracellular space] <=> D-tartrate [periplasm]
   Genes: NODE_5_length_373865_cov_75_015959_193

245. Tartrate transport via diffusion (extracellular to periplasm)
   L-tartrate [extracellular space] <=> L-tartrate [periplasm]
   Genes: NODE_5_length_373865_cov_75_015959_193

246. Taurine transport via diffusion (extracellular to periplasm)
   Taurine [extracellular space] <=> Taurine [periplasm]
   Genes: NODE_3_length_556837_cov_78_686159_307 or NODE_5_length_373865_cov_75_015959_193

247. Thiocyanate transport via diffusion (extracellular to periplasm)
   Thiocyanate [extracellular space] <=> Thiocyanate [periplasm]
   Genes: NODE_5_length_373865_cov_75_015959_193

248. Tetrathionate transport via diffusion extracellular to periplasm
   Tetrathionate [extracellular space] <=> Tetrathionate [periplasm]
   Genes: NODE_5_length_373865_cov_75_015959_193

249. Thymidine transport via diffusion (extracellular to periplasm)
   Thymidine [extracellular space] <=> Thymidine [periplasm]
   Genes: NODE_5_length_373865_cov_75_015959_193

250. Thiamine transport via diffusion (extracellular to periplasm)
   Thiamin [extracellular space] <=> Thiamin [periplasm]
   Genes: NODE_5_length_373865_cov_75_015959_193

251. Phospho-L-threonine transport via diffusion (extracellular to periplasm)
   L-Threonine O-3-phosphate [extracellular space] <=> L-Threonine O-3-phosphate [periplasm]
   Genes: NODE_5_length_373865_cov_75_015959_193

252. L-threonine transport via diffusion (extracellular to periplasm)
   L-Threonine [extracellular space] <=> L-Threonine [periplasm]
   Genes: NODE_5_length_373865_cov_75_015959_193

253. Thymine transport via diffusion (extracellular to periplasm)
   Thymine [extracellular space] <=> Thymine [periplasm]
   Genes: NODE_5_length_373865_cov_75_015959_193

254. Trimethylamine N-oxide transport via diffusion (extracellular to periplasm)
   Trimethylamine N-oxide [extracellular space] <=> Trimethylamine N-oxide [periplasm]
   Genes: NODE_5_length_373865_cov_75_015959_193

255. Trimethylamine transport via diffusion (extracellular to periplasm)
   Trimethylamine [extracellular space] <=> Trimethylamine [periplasm]
   Genes: NODE_5_length_373865_cov_75_015959_193

256. Trehalose transport via diffusion (extracellular to periplasm)
   Trehalose [extracellular space] <=> Trehalose [periplasm]
   Genes: NODE_5_length_373865_cov_75_015959_193

257. L-tryptophan transport via diffusion (extracellular to periplasm)
   L-Tryptophan [extracellular space] <=> L-Tryptophan [periplasm]
   Genes: NODE_5_length_373865_cov_75_015959_193

258. Thiosulfate transport via diffusion (extracellular to periplasm)
   Thiosulfate [extracellular space] <=> Thiosulfate [periplasm]
   Genes: NODE_3_length_556837_cov_78_686159_307 or NODE_5_length_373865_cov_75_015959_193

259. Tetracycline transport via diffusion (extracellular to periplasm)
   Tetracycline [extracellular space] <=> Tetracycline [periplasm]
   Genes: NODE_5_length_373865_cov_75_015959_193

260. Tyramine transport via diffusion (extracellular to periplasm)
   Tyramine [extracellular space] <=> Tyramine [periplasm]
   Genes: NODE_5_length_373865_cov_75_015959_193

261. Phopho-L-tyrosine transport via diffusion (extracellular to periplasm)
   Phosphotyrosine [extracellular space] <=> Phosphotyrosine [periplasm]
   Genes: NODE_5_length_373865_cov_75_015959_193

262. L-tyrosine transport via diffusion (extracellular to periplasm)
   L-Tyrosine [extracellular space] <=> L-Tyrosine [periplasm]
   Genes: NODE_5_length_373865_cov_75_015959_193

263. UDP-N-acetyl-D-glucosamine transport via diffusion (extracellular to periplasm)
   UDP-N-acetyl-D-glucosamine [extracellular space] <=> UDP-N-acetyl-D-glucosamine [periplasm]
   Genes: NODE_5_length_373865_cov_75_015959_193

264. UDP-N-acetyl-D-galactosamine transport via diffusion (extracellular to periplasm)
   UDP-N-acetyl-D-galactosamine [extracellular space] <=> UDP-N-acetyl-D-galactosamine [periplasm]
   Genes: NODE_5_length_373865_cov_75_015959_193

265. UDPgalactose transport via diffusion (extracellular to periplasm)
   UDPgalactose [extracellular space] <=> UDPgalactose [periplasm]
   Genes: NODE_5_length_373865_cov_75_015959_193

266. UDP-D-glucuronate transport via diffusion (extracellular to periplasm)
   UDP-D-glucuronate [extracellular space] <=> UDP-D-glucuronate [periplasm]
   Genes: NODE_5_length_373865_cov_75_015959_193

267. UDPglucose transport via diffusion (extracellular to periplasm)
   UDPglucose [extracellular space] <=> UDPglucose [periplasm]
   Genes: NODE_5_length_373865_cov_75_015959_193

268. UMP transport via diffusion (extracellular to periplasm)
   UMP [extracellular space] <=> UMP [periplasm]
   Genes: NODE_5_length_373865_cov_75_015959_193

269. Uric acid transport
   Urate [extracellular space] <=> Urate [periplasm]
   Genes: NODE_5_length_373865_cov_75_015959_193

270. Uracil transport via diffusion (extracellular to periplasm)
   Uracil [extracellular space] <=> Uracil [periplasm]
   Genes: NODE_5_length_373865_cov_75_015959_193

271. Urea transport via diffusion (extracellular to periplasm)
   Urea [extracellular space] <=> Urea [periplasm]
   Genes: NODE_5_length_373865_cov_75_015959_193

272. L-valine transport via diffusion (extracellular to periplasm)
   L-Valine [extracellular space] <=> L-Valine [periplasm]
   Genes: NODE_3_length_556837_cov_78_686159_307 or NODE_5_length_373865_cov_75_015959_193

273. Xanthine transport via diffusion (extracellular to periplasm)
   Xanthine [extracellular space] <=> Xanthine [periplasm]
   Genes: NODE_5_length_373865_cov_75_015959_193

274. XMP transport via diffusion (extracellular to periplasm)
   Xanthosine 5'-phosphate [extracellular space] <=> Xanthosine 5'-phosphate [periplasm]
   Genes: NODE_5_length_373865_cov_75_015959_193

275. Xanthosine transport via diffusion (extracellular to periplasm)
   Xanthosine [extracellular space] <=> Xanthosine [periplasm]
   Genes: NODE_5_length_373865_cov_75_015959_193

276. L-xylulose transport via diffusion (extracellular to periplasm)
   L-Xylulose [extracellular space] <=> L-Xylulose [periplasm]
   Genes: NODE_5_length_373865_cov_75_015959_193

277. D-xylose transport via diffusion (extracellular to periplasm)
   D-Xylose [extracellular space] <=> D-Xylose [periplasm]
   Genes: NODE_5_length_373865_cov_75_015959_193

278. Zinc (Zn+2) transport via diffusion (extracellular to periplasm)
   Zinc [extracellular space] <=> Zinc [periplasm]
   Genes: NODE_3_length_556837_cov_78_686159_307 or NODE_5_length_373865_cov_75_015959_193

Subsystem: Transport, Outer Membrane Porin